A KEGG organism pathway
Organism: Encephalitozoon intestinalis (Eukaryotes > Fungi > Fungi incertae sedis > Microsporidia)
Genes are placed on KEGG's reference pathway by orthology. The organism may not use every step.
Only part of this genome's gene assignments is listed here.

[Reaction sequence 1 (genes listed for only part of it)]
Step 1: Glycerone phosphate <=> D-Glyceraldehyde 3-phosphate. D-Glyceraldehyde 3-phosphate <=> Glycerone phosphate (R01015, EC 5.3.1.1). Catalysed by triosephosphate isomerase (TIM): Eint_110100.
Step 2: D-Glyceraldehyde 3-phosphate <=> 3-Phospho-D-glyceroyl phosphate. D-Glyceraldehyde 3-phosphate + Orthophosphate + NAD+ <=> 3-Phospho-D-glyceroyl phosphate + NADH + H+ (R01061, EC 1.2.1.12). Catalysed by glyceraldehyde 3-phosphate dehydrogenase (phosphorylating): Eint_070740.
Step 3: 3-Phospho-D-glyceroyl phosphate <=> 3-Phospho-D-glycerate. ATP + 3-Phospho-D-glycerate <=> ADP + 3-Phospho-D-glyceroyl phosphate (R01512, EC 2.7.2.3). Catalysed by phosphoglycerate kinase: Eint_050300.
Step 4: 3-Phospho-D-glycerate <=> 2-Phospho-D-glycerate. Reaction R01518.
Step 5: 2-Phospho-D-glycerate <=> Phosphoenolpyruvate. 2-Phospho-D-glycerate <=> Phosphoenolpyruvate + H2O (R00658, EC 4.2.1.11). Catalysed by enolase 1/2/3: Eint_101650.
Step 6: Phosphoenolpyruvate => Pyruvate. ATP + Pyruvate <=> ADP + Phosphoenolpyruvate (R00200, EC 2.7.1.40). Catalysed by pyruvate kinase: Eint_090600.

[Further reactions]
  D-Fructose 6-phosphate + D-Glyceraldehyde 3-phosphate <=> D-Erythrose 4-phosphate + D-Xylulose 5-phosphate (R01067, EC 2.2.1.1). Catalysed by transketolase: Eint_060020.
  Sedoheptulose 7-phosphate + D-Glyceraldehyde 3-phosphate <=> D-Ribose 5-phosphate + D-Xylulose 5-phosphate (R01641, EC 2.2.1.1). Catalysed by transketolase: Eint_060020.
  D-Fructose 1,6-bisphosphate <=> D-Glyceraldehyde 3-phosphate. D-Fructose 1,6-bisphosphate <=> Glycerone phosphate + D-Glyceraldehyde 3-phosphate (R01068, EC 4.1.2.13). Catalysed by fructose-bisphosphate aldolase, class I: Eint_010110.

The pathway described above: Biosynthesis of amino acids - Encephalitozoon intestinalis
KEGG pathway ein01230
Class: Pathway map

[Modules complete in this genome]
  Glycolysis, core module involving three-carbon compounds (M00002)
